One subsystem of SRR9222338.asm1 (Gibbons-Lab/2021_microbiome_course_data), a genome-scale metabolic model of an organism or community that the file does not name: 4 reactions and 4 genes.
The model file names no subsystems; reactions are grouped by the subsystem or pathway that their identifiers have in BiGG, VMH, KEGG or MetaCyc, so a group may be only a fragment of its pathway.

reaction | equation | compartment | EC | gene rule | PMID
Dehydroglycine Hydratase | Dehydroglycine + H2O + H+ → Glyoxylate + Ammonium | cytosol | - | none (spontaneous) | -
Glycolate dehydrogenase (NAD) | Glyoxylate + H+ + NADH → Glycolate + NAD+ | cytosol | 1.1.1.26, 1.1.1.29, 1.1.1.79 | k79_2712_2 or k79_629_196 or k79_829_6 | -
Glycolate dehydrogenase (NADP) | Glyoxylate + H+ + NADPH → Glycolate + NADP+ | cytosol | 1.1.1.79 | k79_2712_2 or k79_629_196 | -
Glycerate kinase | ATP + (R)-Glycerate → 3-Phospho-D-glycerate + ADP + H+ | cytosol | 2.7.1.31 | k79_111_182 | -

Subsystem: Glyoxylate Metabolism